ADP-L-glycero-beta-D-manno-heptose Biosynthesis (SMP0489335)

Organism: Acinetobacter junii SH205
Category: Metabolite Pathway / Metabolic
Propagated by homology from SMP0002107

Description:
ADP-L-glycero-β-D-manno-heptose is a precursor for the inner core lipopolysaccharide (LPS), which is the outer membrane of Gram-negative bacteria. LPS is consisted of lipid A, a core oligosaccharide, and an O-specific polysaccharide (O antigen). This biosynthesis pathway starts with catalyzation of D-sedoheptulose 7-phosphate that produced from pentose phosphate pathway to form D-glycero-D-manno-heptose 7-phosphate by lysophospholipid acyltransferase. D-glycero-D-manno-heptose 7-phosphate later undergoes catalyze to form D-glycero-β-D-manno-heptose 1,7-bisphosphate by fused heptose 7-phosphate kinase (also known as heptose 1-phosphate adenyltransferase) that powered by ATP. D-glycero-β-D-manno-heptose 1,7-bisphosphate will go through hydrolysis by D,D-heptose 1,7-bisphosphate phosphatase to form D-glycero-β-D-manno-heptose 1-phosphate and a phosphate. D-glycero-β-D-manno-heptose 1-phosphate will form ADP-D-Glycero-D-manno-heptose and diphosphate, and eventually ADP-D-Glycero-D-manno-heptose will be biotransformed to ADP-L-glycero-β-D-manno-heptose as the end product of this pathway by ADP-L-glycero-D-mannoheptose-6-epimerase.